Path2Models BMID000000141792: Cysteine and methionine metabolism
Organism: Rhodococcus equi (strain 103S)
34 reactions and 45 genes.
The model assigns no subsystems; reactions are grouped by the KEGG pathway of their KEGG reaction, so a group may be only a fragment of its pathway. Arrows are two-way because the pipeline did not curate directions.

1. L-serine hydro-lyase (adding homocysteine; L-cystathionine-forming), EC 4.2.1.22
   H2O + L-cystathionine dizwitterion <-> homocysteine zwitterion + L-serine  (intracellular)
   Genes: REQ_12820 or MetaCyc_GHKP_1239_MONOMER
   KEGG R01290

2. O4-succinyl-L-homoserine:hydrogen sulfide S-(3-amino-3-carboxypropyl)transferase, EC 2.5.1.-, 2.5.1.48, 4.2.99.9
   O-succinyl-L-homoserinate(1-) + hydrogen sulfide <-> homocysteine zwitterion + succinate(2-)  (intracellular)
   Genes: REQ_39290 or REQ_12840
   KEGG R01288

3. 5-Methyltetrahydrofolate:L-homocysteine S-methyltransferase, EC 2.1.1.13, 2.1.1.14
   L-methionine zwitterion + (6S)-5,6,7,8-tetrahydrofolate <-> homocysteine zwitterion + 5-methyltetrahydrofolate(2-)  (intracellular)
   Genes: REQ_23110 or REQ_09100 or REQ_38270 or MetaCyc_GHKP_2231_MONOMER or MetaCyc_GHKP_3058_MONOMER or MetaCyc_GHKP_3710_MONOMER
   KEGG R00946

4. 5-Methyltetrahydropteroyltri-L-glutamate:L-homocysteine S-methyltransferase, EC 2.1.1.14
   homocysteine zwitterion + 5-methyltetrahydropteroyltri-L-glutamate(4-) <-> tetrahydropteroyltri-L-glutamate(4-) + L-methionine zwitterion  (intracellular)
   Genes: REQ_09100 or REQ_38270 or REQ_23110 or MetaCyc_GHKP_881_MONOMER or MetaCyc_GHKP_2231_MONOMER or MetaCyc_GHKP_3058_MONOMER or MetaCyc_GHKP_3710_MONOMER
   KEGG R04405

5. ATP:L-methionine S-adenosyltransferase, EC 2.5.1.6
   H2O + ATP + L-methionine zwitterion <-> diphosphate(3-) + S-adenosyl-L-methionine + phosphate  (intracellular)
   Genes: REQ_21740 or MetaCyc_GHKP_2100_MONOMER
   KEGG R00177

6. S-Adenosyl-L-methionine:DNA (cytosine-5-)-methyltransferase, EC 2.1.1.37
   H(+) + a DNA 5-methylcytosine + S-adenosyl-L-homocysteine <-> DNA-Cytosines + S-adenosyl-L-methionine  (intracellular)
   Genes: REQ_02900 or MetaCyc_GHKP_280_MONOMER
   KEGG R04858

7. S-Adenosyl-L-methionine:L-homocysteine S-methyltransferase, EC 2.1.1.-, 2.1.1.10
   H(+) + S-adenosyl-L-homocysteine + L-methionine zwitterion <-> homocysteine zwitterion + S-adenosyl-L-methionine  (intracellular)
   Genes: REQ_09100 or REQ_23110 or REQ_38270
   KEGG R00650

8. S-adenosyl-L-methionine carboxy-lyase [(5-deoxy-5-adenosyl)(3-aminopropyl)methylsulfonium-forming], EC 4.1.1.50
   H(+) + S-adenosyl-L-methionine <-> CO(2) + S-adenosylmethioninaminium  (intracellular)
   KEGG R00178

9. S-adenosylmethioninamine:putrescine 3-aminopropyltransferase, EC 2.5.1.16
   H(+) + spermidine(3+) + 5'-S-methyl-5'-thioadenosine <-> putrescine + S-adenosylmethioninaminium  (intracellular)
   Genes: REQ_28840
   KEGG R01920

10. S-adenosylmethioninamine:spermidine 3-aminopropyltransferase, EC 2.5.1.16, 2.5.1.22
   H(+) + 5'-S-methyl-5'-thioadenosine + spermine(4+) <-> spermidine(3+) + S-adenosylmethioninaminium  (intracellular)
   Genes: REQ_28840 or MetaCyc_GHKP_2780_MONOMER
   KEGG R02869

11. S-Adenosyl-L-homocysteine hydrolase, EC 3.3.1.1
   S-adenosyl-L-homocysteine + H2O <-> homocysteine zwitterion + adenosine  (intracellular)
   Genes: REQ_33390 or MetaCyc_GHKP_3227_MONOMER
   KEGG R00192

12. O-acetyl-L-homoserine acetate-lyase (L-homocysteine forming), EC 2.5.1.49
   H(+) + thioredoxin + trioxidosulfanidosulfate(1-) + O-acetyl-L-homoserine zwitterion <-> homocysteine zwitterion + thioredoxin disulfide + acetate + HSO(3)(-)  (intracellular)
   Genes: REQ_12840 or REQ_34430
   KEGG R02026

13. O3-acetyl-L-serine:hydrogen-sulfide 2-amino-2-carboxyethyltransferase, EC 2.5.1.47, 2.5.1.49, 2.5.1.65, 4.2.99.8
   acetate + L-cysteine zwitterion <-> O-acetyl-L-serine zwitterion + hydrogen sulfide  (intracellular)
   Genes: REQ_37350 or REQ_41270 or MetaCyc_GHKP_3993_MONOMER
   KEGG R00897

14. acetyl-CoA:L-serine O-acetyltransferase, EC 2.3.1.30
   CoA + O-acetyl-L-serine zwitterion <-> acetyl-CoA(4-) + L-serine  (intracellular)
   Genes: REQ_41260 or MetaCyc_GHKP_3992_MONOMER
   KEGG R00586

15. Acetyl-CoA:L-homoserine O-acetyltransferase, EC 2.3.1.31
   CoA + O-acetyl-L-homoserine zwitterion <-> acetyl-CoA(4-) + L-homoserine zwitterion  (intracellular)
   Genes: REQ_34440 or REQ_42790 or MetaCyc_GHKP_3331_MONOMER or MetaCyc_GHKP_4141_MONOMER
   KEGG R01776

16. L-Homoserine:NAD+ oxidoreductase, EC 1.1.1.3
   H(+) + NADH(2-) + L-aspartate 4-semialdehyde <-> L-homoserine zwitterion + NAD(+)  (intracellular)
   Genes: REQ_17440
   KEGG R01773

17. L-homoserine:NADP+ oxidoreductase, EC 1.1.1.3
   H(+) + L-aspartate 4-semialdehyde + NADPH <-> L-homoserine zwitterion + NADP(+)  (intracellular)
   Genes: REQ_17440 or MetaCyc_GHKP_1676_MONOMER
   KEGG R01775

18. Succinyl-CoA:L-homoserine O-succinyltransferase, EC 2.3.1.46
   CoA + O-succinyl-L-homoserinate(1-) <-> L-homoserine zwitterion + succinyl-CoA(5-)  (intracellular)
   Genes: REQ_09670
   KEGG R01777

19. L-Aspartate-4-semialdehyde:NADP+ oxidoreductase (phosphorylating), EC 1.2.1.11
   H(+) + 4-phosphonato-L-aspartic acid(2-) + NADPH <-> L-aspartate 4-semialdehyde + NADP(+) + phosphate  (intracellular)
   Genes: REQ_04420 or MetaCyc_GHKP_424_MONOMER
   KEGG R02291

20. D-cysteine sulfide-lyase (deaminating; pyruvate-forming), EC 4.4.1.15
   H2O + D-cysteine zwitterion <-> H(+) + NH4(+) + pyruvate + hydrogen sulfide  (intracellular)
   Genes: REQ_07970
   KEGG R01874

21. O-acetyl-L-homoserine:hydrogen sulfide S-(3-amino-3-carboxypropyl)transferase, EC 2.5.1.49, 4.2.99.10, 4.2.99.8
   O-acetyl-L-homoserine zwitterion + hydrogen sulfide <-> homocysteine zwitterion + acetate  (intracellular)
   Genes: REQ_34430 or REQ_12840 or MetaCyc_GHKP_2231_MONOMER or MetaCyc_GHKP_3058_MONOMER or MetaCyc_GHKP_3330_MONOMER or MetaCyc_GHKP_3710_MONOMER
   KEGG R01287

22. O-Acetyl-L-homoserine succinate-lyase (adding cysteine), EC 2.5.1.48, 2.5.1.49, 4.2.99.9
   H(+) + acetate + L-cystathionine dizwitterion <-> L-cysteine zwitterion + O-acetyl-L-homoserine zwitterion  (intracellular)
   Genes: REQ_12840 or MetaCyc_GHKP_1240_MONOMER or MetaCyc_GHKP_3809_MONOMER
   KEGG R03217

23. O-Succinyl-L-homoserine succinate-lyase (adding cysteine), EC 2.5.1.48, 4.2.99.9
   H(+) + succinate(2-) + L-cystathionine dizwitterion <-> L-cysteine zwitterion + O-succinyl-L-homoserinate(1-)  (intracellular)
   Genes: REQ_12840 or MetaCyc_GHKP_1240_MONOMER or MetaCyc_GHKP_3809_MONOMER
   KEGG R03260

24. L-cystathionine cysteine-lyase (deaminating; 2-oxobutanoate-forming), EC 4.4.1.1
   H2O + L-cystathionine dizwitterion <-> NH4(+) + 2-oxobutanoate + L-cysteine zwitterion  (intracellular)
   Genes: MetaCyc_GHKP_1240_MONOMER
   KEGG R01001

25. O-Succinyl-L-homoserine succinate-lyase (deaminating; 2-oxobutanoate-forming), EC 2.5.1.48, 4.2.99.9
   H(+) + H2O + O-succinyl-L-homoserinate(1-) <-> 2 H(+) + NH4(+) + 2-oxobutanoate + succinate(2-)  (intracellular)
   Genes: REQ_12840 or MetaCyc_GHKP_1240_MONOMER or MetaCyc_GHKP_3809_MONOMER
   KEGG R00999

26. L-cystathionine L-homocysteine-lyase (deaminating; pyruvate-forming), EC 4.4.1.8
   H2O + L-cystathionine dizwitterion <-> homocysteine zwitterion + NH4(+) + pyruvate  (intracellular)
   Genes: MetaCyc_GHKP_1240_MONOMER
   KEGG R01286

27. Trimethylaminoacetate:L-homosysteine S-methyltransferase, EC 2.1.1.5
   homocysteine zwitterion + betaine <-> N,N-dimethylglycine zwitterion + L-methionine zwitterion  (intracellular)
   Genes: REQ_09100 or REQ_23110 or REQ_38270
   KEGG R02821

28. S-(5-deoxy-D-ribos-5-yl)-L-homocysteine homocysteine-lyase [(4S)-4,5-dihydroxypentan-2,3-dione-forming], EC 4.4.1.21
   homocysteine zwitterion + (S)-4,5-dihydroxypentane-2,3-dione <-> S-(5-deoxy-D-ribos-5-yl)-L-homocysteine zwitterion  (intracellular)
   KEGG R01291

29. S-Adenosyl-L-homocysteine homocysteinylribohydrolase, EC 3.2.2.9
   adenine + S-(5-deoxy-D-ribos-5-yl)-L-homocysteine zwitterion <-> S-adenosyl-L-homocysteine + H2O  (intracellular)
   Genes: REQ_32160
   KEGG R00194

30. 3-Mercaptopyruvate:cyanide sulfurtransferase, EC 2.8.1.2
   pyruvate + trioxidosulfanidosulfate(1-) <-> 3-mercaptopyruvate + HSO(3)(-)  (intracellular)
   Genes: REQ_08560 or REQ_28540 or REQ_33890
   KEGG R03105

31. L-Cysteine:oxygen oxidoreductase, EC 1.13.11.20
   H(+) + 3-sulfino-L-alanine <-> dioxygen + L-cysteine zwitterion  (intracellular)
   Genes: MetaCyc_GHKP_569_MONOMER
   KEGG R00893

32. ATP:L-aspartate 4-phosphotransferase, EC 2.7.2.4
   ATP + L-aspartate(1-) <-> 4-phosphonato-L-aspartic acid(2-) + ADP  (intracellular)
   Genes: REQ_04410 or MetaCyc_GHKP_423_MONOMER
   KEGG R00480

33. Methylthioadenosine methylthioribohydrolase, EC 3.2.2.16, 3.2.2.9
   adenine + 5-S-methyl-5-thio-alpha-D-ribofuranose <-> 5'-S-methyl-5'-thioadenosine + H2O  (intracellular)
   Genes: REQ_32160
   KEGG R01401

34. 5-Methylthio-5-deoxy-D-ribose-1-phosphate ketol-isomerase, EC 5.3.1.23
   S-methyl-5-thio-alpha-D-ribose 1-phosphate(2-) <-> S-methyl-5-thio-D-ribulose 1-phosphate(2-)  (intracellular)
   KEGG R04420